A KEGG organism pathway
Organism: Rothia kristinae (Prokaryotes > Bacteria > Actinomycetota > Rothia) (part 3 of 5)
The steps and any description are KEGG's general ones. This genome's genes are matched to them by orthology.

Reaction sequence 46:
(4) Acetyl-[acyl-carrier protein] + Malonyl-[acyl-carrier protein] <=> Acetoacetyl-[acp]. Acetyl-[acyl-carrier protein] + Malonyl-[acyl-carrier protein] <=> Acetoacetyl-[acp] + CO2 + Acyl-carrier protein (R04355, EC 2.3.1.179). Catalysed by 3-oxoacyl-[acyl-carrier-protein] synthase II: I6G21_10065.
* Alternative to steps 3-4: Acetyl-CoA + Malonyl-[acyl-carrier protein] <=> Acetoacetyl-[acp]. Acetyl-CoA + Malonyl-[acyl-carrier protein] <=> Acetoacetyl-[acp] + CoA + CO2 (R10707, EC 2.3.1.180). Catalysed by 3-oxoacyl-[acyl-carrier-protein] synthase III: I6G21_07765.

Reaction sequence 47 (genes listed for only part of it):
(1) AMP <=> IMP. Reaction R00181. No gene is listed for this step.
(2) IMP <=> Inosine. IMP + H2O <=> Inosine + Orthophosphate (R01126, EC 3.1.3.5). Catalysed by 5'-nucleotidase: I6G21_02735; 5'-nucleotidase: I6G21_07700.
(3) From the substrate of step 1: AMP <=> Adenosine. AMP + H2O <=> Adenosine + Orthophosphate (R00183, EC 3.1.3.5). Catalysed by 5'-nucleotidase: I6G21_02735; 5'-nucleotidase: I6G21_07700.
(4) Adenosine <=> Inosine. Adenosine + H2O <=> Inosine + Ammonia (R01560, EC 3.5.4.4). Catalysed by purine-nucleoside/S-methyl-5'-thioadenosine phosphorylase / adenosine deaminase: I6G21_07980.
(5) Inosine <=> Hypoxanthine. Inosine + Orthophosphate <=> Hypoxanthine + alpha-D-Ribose 1-phosphate (R01863, EC 2.4.2.1). Catalysed by purine-nucleoside phosphorylase: I6G21_06925; purine-nucleoside/S-methyl-5'-thioadenosine phosphorylase / adenosine deaminase: I6G21_07980.
(6) Hypoxanthine <=> Xanthine. Reaction R01768 or R01769. No gene is listed for this step.
(7) Xanthine <=> Urate. Reaction R02103 or R02107. No gene is listed for this step.

Reaction sequence 48:
(1) Chorismate <=> Prephenate (R01715, EC 5.4.99.5). Catalysed by chorismate mutase: I6G21_00405.
(2) Prephenate <=> Phenylpyruvate. Prephenate <=> Phenylpyruvate + H2O + CO2 (R01373, EC 4.2.1.51). Catalysed by prephenate dehydratase: pheA (I6G21_02975).
(3) Phenylpyruvate <=> L-Phenylalanine. L-Phenylalanine + 2-Oxoglutarate <=> Phenylpyruvate + L-Glutamate (R00694, EC 2.6.1.1, 2.6.1.9). Catalysed by aspartate aminotransferase: I6G21_01540; histidinol-phosphate aminotransferase: I6G21_02505, I6G21_07400.

Reaction sequence 49:
(1) Chorismate <=> Prephenate. Reaction R01715 (I6G21_00405), as in step 1 of reaction sequence 48.
(2) Prephenate <=> 3-(4-Hydroxyphenyl)pyruvate. Prephenate + NAD+ <=> 3-(4-Hydroxyphenyl)pyruvate + CO2 + NADH + H+ (R01728, EC 1.3.1.12). Catalysed by prephenate dehydrogenase: I6G21_07660.
(3) 3-(4-Hydroxyphenyl)pyruvate <=> L-Tyrosine. L-Tyrosine + 2-Oxoglutarate <=> 3-(4-Hydroxyphenyl)pyruvate + L-Glutamate (R00734, EC 2.6.1.1, 2.6.1.9). Catalysed by aspartate aminotransferase: I6G21_01540; histidinol-phosphate aminotransferase: I6G21_02505, I6G21_07400.

Reaction sequence 50 (genes listed for only part of it):
(1) L-Glutamate <=> 4-Aminobutanoate. Reaction R00261. No gene is listed for this step.
(2) 4-Aminobutanoate <=> Succinate semialdehyde. 4-Aminobutanoate + 2-Oxoglutarate <=> Succinate semialdehyde + L-Glutamate (R01648, EC 2.6.1.19). Catalysed by 4-aminobutyrate aminotransferase / (S)-3-amino-2-methylpropionate transaminase / 5-aminovalerate transaminase: gabT (I6G21_04720).
(3) Succinate semialdehyde <=> Succinate. Succinate semialdehyde + NAD+ + H2O <=> Succinate + NADH + H+ (R00713, EC 1.2.1.16). Catalysed by succinate-semialdehyde dehydrogenase / glutarate-semialdehyde dehydrogenase: I6G21_05685, I6G21_05710, I6G21_07680. Alternatively: Succinate semialdehyde + NADP+ + H2O <=> Succinate + NADPH + H+ (R00714, EC 1.2.1.16, 1.2.1.79). Catalysed by succinate-semialdehyde dehydrogenase / glutarate-semialdehyde dehydrogenase: I6G21_05685, I6G21_05710, I6G21_07680.

Reaction sequence 51 (genes listed for only part of it):
(1) Pimeloyl-[acyl-carrier protein] <=> 8-Amino-7-oxononanoate. Reaction R10124. No gene is listed for this step.
(2) New starting compound: Pimeloyl-CoA <=> 8-Amino-7-oxononanoate. Reaction R03210. No gene is listed for this step.
(3) 8-Amino-7-oxononanoate <=> 7,8-Diaminononanoate. S-Adenosyl-L-methionine + 8-Amino-7-oxononanoate <=> S-Adenosyl-4-methylthio-2-oxobutanoate + 7,8-Diaminononanoate (R03231, EC 2.6.1.62). Catalysed by adenosylmethionine---8-amino-7-oxononanoate aminotransferase: bioA (I6G21_05315).
(4) 7,8-Diaminononanoate <=> Dethiobiotin. ATP + 7,8-Diaminononanoate + CO2 <=> ADP + Orthophosphate + Dethiobiotin (R03182, EC 6.3.3.3). Catalysed by dethiobiotin synthetase: bioD (I6G21_05310).
(5) Dethiobiotin <=> Biotin. Dethiobiotin + Sulfur donor + 2 S-Adenosyl-L-methionine + 2 e- + 2 H+ <=> Biotin + 2 L-Methionine + 2 5'-Deoxyadenosine (R01078, EC 2.8.1.6). Catalysed by biotin synthase: bioB (I6G21_05320).

Reaction sequence 52 (genes listed for only part of it):
(1) 3,4-Dihydroxyphenylacetate <=> 2-Hydroxy-5-carboxymethylmuconate semialdehyde. Reaction R03303. No gene is listed for this step.
(2) 2-Hydroxy-5-carboxymethylmuconate semialdehyde <=> 5-Carboxymethyl-2-hydroxymuconate. 2-Hydroxy-5-carboxymethylmuconate semialdehyde + NAD+ + H2O <=> 5-Carboxymethyl-2-hydroxymuconate + NADH + H+ (R04418, EC 1.2.1.60). Catalysed by 5-carboxymethyl-2-hydroxymuconic-semialdehyde dehydrogenase: I6G21_04670.
(3) 5-Carboxymethyl-2-hydroxymuconate <=> 5-Carboxy-2-oxohept-3-enedioate. Reaction R04379. No gene is listed for this step.
(4) 5-Carboxy-2-oxohept-3-enedioate <=> 2-Hydroxyhepta-2,4-dienedioate. 5-Carboxy-2-oxohept-3-enedioate <=> 2-Hydroxyhepta-2,4-dienedioate + CO2 (R04380, EC 4.1.1.68). Catalysed by 5-oxopent-3-ene-1,2,5-tricarboxylate decarboxylase / 2-hydroxyhepta-2,4-diene-1,7-dioate isomerase: I6G21_04660.
(5) 2-Hydroxyhepta-2,4-dienedioate <=> 2-Oxohept-3-enedioate. 2-Oxohept-3-enedioate <=> 2-Hydroxyhepta-2,4-dienedioate (R04134, EC 5.3.3.-). Catalysed by 5-oxopent-3-ene-1,2,5-tricarboxylate decarboxylase / 2-hydroxyhepta-2,4-diene-1,7-dioate isomerase: I6G21_04660.

Reaction sequence 53 (genes listed for only part of it):
(1) Pyruvate <=> (R)-2-Methylmalate. Reaction R07399. No gene is listed for this step.
(2) (R)-2-Methylmalate <=> 2-Methylmaleate. (R)-2-Methylmalate <=> 2-Methylmaleate + H2O (R03896, EC 4.2.1.35). Catalysed by 3-isopropylmalate/(R)-2-methylmalate dehydratase large subunit: leuC; 3-isopropylmalate/(R)-2-methylmalate dehydratase small subunit: leuD.
(3) 2-Methylmaleate <=> D-erythro-3-Methylmalate. 2-Methylmaleate + H2O <=> D-erythro-3-Methylmalate (R03898, EC 4.2.1.35). Catalysed by 3-isopropylmalate/(R)-2-methylmalate dehydratase large subunit: leuC; 3-isopropylmalate/(R)-2-methylmalate dehydratase small subunit: leuD.
(4) D-erythro-3-Methylmalate <=> 2-Oxobutanoate. 2-Oxobutanoate + CO2 + NADH + H+ <=> D-erythro-3-Methylmalate + NAD+ (R00994, EC 1.1.1.85). Catalysed by 3-isopropylmalate dehydrogenase: I6G21_10355.

Reaction sequence 54 (genes listed for only part of it):
(1) L-Methionine <=> S-Adenosyl-L-methionine. Orthophosphate + Diphosphate + S-Adenosyl-L-methionine <=> ATP + L-Methionine + H2O (R00177, EC 2.5.1.6). Catalysed by S-adenosylmethionine synthetase: I6G21_09015.
(2) S-Adenosyl-L-methionine <=> S-Adenosyl-L-homocysteine. Reaction R10404. No gene is listed for this step.
(3) S-Adenosyl-L-homocysteine <=> S-Ribosyl-L-homocysteine. S-Adenosyl-L-homocysteine + H2O <=> S-Ribosyl-L-homocysteine + Adenine (R00194, EC 3.2.2.9). Catalysed by adenosylhomocysteine nucleosidase: mtnN (I6G21_07260).
(4) S-Ribosyl-L-homocysteine <=> L-Homocysteine. S-Ribosyl-L-homocysteine <=> (S)-4,5-Dihydroxypentane-2,3-dione + L-Homocysteine (R01291, EC 4.4.1.21). Catalysed by S-ribosylhomocysteine lyase: I6G21_07265.
(5) L-Homocysteine <=> L-Cystathionine. Reaction R10305. No gene is listed for this step.
(6) L-Cystathionine <=> L-Cysteine. Reaction R01001. No gene is listed for this step.

Reaction sequence 55 (genes listed for only part of it):
(1) Glycine + NAD+ <=> ADP-5-ethyl-4-methylthiazole-2-carboxylate. Reaction R12026. No gene is listed for this step.
(2) ADP-5-ethyl-4-methylthiazole-2-carboxylate <=> 2-(2-Carboxy-4-methylthiazol-5-yl)ethyl phosphate. Reaction R10711. No gene is listed for this step.
(3) New starting compound: Aminoimidazole ribotide <=> 4-Amino-2-methyl-5-(phosphooxymethyl)pyrimidine. Reaction R03472. No gene is listed for this step.
(4) 4-Amino-2-methyl-5-(phosphooxymethyl)pyrimidine <=> 4-Amino-5-hydroxymethyl-2-methylpyrimidine diphosphate. ATP + 4-Amino-2-methyl-5-(phosphooxymethyl)pyrimidine <=> ADP + 4-Amino-5-hydroxymethyl-2-methylpyrimidine diphosphate (R04509, EC 2.7.4.7). Catalysed by hydroxymethylpyrimidine/phosphomethylpyrimidine kinase: thiD (I6G21_04830).
(5) 4-Amino-5-hydroxymethyl-2-methylpyrimidine diphosphate + 2-(2-Carboxy-4-methylthiazol-5-yl)ethyl phosphate <=> Thiamin monophosphate. 4-Amino-5-hydroxymethyl-2-methylpyrimidine diphosphate + 2-(2-Carboxy-4-methylthiazol-5-yl)ethyl phosphate <=> Thiamin monophosphate + Diphosphate + CO2 (R10712, EC 2.5.1.3). Catalysed by thiamine-phosphate pyrophosphorylase: thiE (I6G21_04825).
(6) Thiamin monophosphate <=> Thiamin diphosphate. ATP + Thiamin monophosphate <=> ADP + Thiamin diphosphate (R00617, EC 2.7.4.16). Catalysed by thiamine-monophosphate kinase: thiL (I6G21_10265).

Reaction sequence 56 (genes listed for only part of it):
(1) 5-(2-Hydroxyethyl)-4-methylthiazole <=> 4-Methyl-5-(2-phosphooxyethyl)thiazole. Reaction R04448. No gene is listed for this step.
(2) New starting compound: 4-Amino-5-hydroxymethyl-2-methylpyrimidine <=> 4-Amino-2-methyl-5-(phosphooxymethyl)pyrimidine. ATP + 4-Amino-5-hydroxymethyl-2-methylpyrimidine <=> ADP + 4-Amino-2-methyl-5-(phosphooxymethyl)pyrimidine (R03471, EC 2.7.1.49). Catalysed by hydroxymethylpyrimidine/phosphomethylpyrimidine kinase: thiD.
(3) 4-Amino-2-methyl-5-(phosphooxymethyl)pyrimidine <=> 4-Amino-5-hydroxymethyl-2-methylpyrimidine diphosphate. Reaction R04509 (thiD), as in step 4 of reaction sequence 55.
(4) 4-Amino-5-hydroxymethyl-2-methylpyrimidine diphosphate + 4-Methyl-5-(2-phosphooxyethyl)thiazole <=> Thiamin monophosphate. 4-Amino-5-hydroxymethyl-2-methylpyrimidine diphosphate + 4-Methyl-5-(2-phosphooxyethyl)thiazole <=> Diphosphate + Thiamin monophosphate (R03223, EC 2.5.1.3). Catalysed by thiamine-phosphate pyrophosphorylase: thiE.

Reaction sequence 57 (genes listed for only part of it):
(1) GMP <=> Guanosine. GMP + H2O <=> Guanosine + Orthophosphate (R01227, EC 3.1.3.5). Catalysed by 5'-nucleotidase: I6G21_02735; 5'-nucleotidase: I6G21_07700.
(2) Guanosine <=> Guanine. Guanosine + Orthophosphate <=> Guanine + alpha-D-Ribose 1-phosphate (R02147, EC 2.4.2.1). Catalysed by purine-nucleoside phosphorylase: I6G21_06925; purine-nucleoside/S-methyl-5'-thioadenosine phosphorylase / adenosine deaminase: I6G21_07980.
(3) Guanine <=> Xanthine. Reaction R01676. No gene is listed for this step.
(4) Xanthine <=> Urate. Reaction R02103 or R02107. No gene is listed for this step.

Reaction sequence 58 (genes listed for only part of it):
(1) Lycopene <=> gamma-Carotene (R05341, EC 5.5.1.19). Catalysed by lycopene beta-cyclase: I6G21_07720.
(2) gamma-Carotene <=> beta-Carotene (R03824, EC 5.5.1.19). Catalysed by lycopene beta-cyclase: I6G21_07720.
(3) beta-Carotene => beta-Cryptoxanthin. Reaction R07558. No gene is listed for this step.
(4) beta-Cryptoxanthin => Zeaxanthin. Reaction R07559. No gene is listed for this step.

Further reactions:
* Acetoacetyl-[acp] <=> (3R)-3-Hydroxybutanoyl-[acyl-carrier protein]. (3R)-3-Hydroxybutanoyl-[acyl-carrier protein] + NADP+ <=> Acetoacetyl-[acp] + NADPH + H+ (R04533, EC 1.1.1.100). Catalysed by 3-oxoacyl-[acyl-carrier protein] reductase: I6G21_09340, I6G21_09420.
* Butyryl-[acp] + Malonyl-[acyl-carrier protein] <=> 3-Oxohexanoyl-[acp]. Butyryl-[acp] + Malonyl-[acyl-carrier protein] <=> 3-Oxohexanoyl-[acp] + CO2 + Acyl-carrier protein (R04952, EC 2.3.1.179). Catalysed by 3-oxoacyl-[acyl-carrier-protein] synthase II: I6G21_10065.
* 3-Oxohexanoyl-[acp] <=> (3R)-3-Hydroxyhexanoyl-[acyl-carrier protein]. (3R)-3-Hydroxyhexanoyl-[acyl-carrier protein] + NADP+ <=> 3-Oxohexanoyl-[acp] + NADPH + H+ (R04953, EC 1.1.1.100). Catalysed by 3-oxoacyl-[acyl-carrier protein] reductase: I6G21_09340, I6G21_09420.
* Hexanoyl-[acp] + Malonyl-[acyl-carrier protein] <=> 3-Oxooctanoyl-[acp]. Hexanoyl-[acp] + Malonyl-[acyl-carrier protein] <=> 3-Oxooctanoyl-[acp] + CO2 + Acyl-carrier protein (R04957, EC 2.3.1.179). Catalysed by 3-oxoacyl-[acyl-carrier-protein] synthase II: I6G21_10065.
* 3-Oxooctanoyl-[acp] <=> (3R)-3-Hydroxyoctanoyl-[acyl-carrier protein]. (3R)-3-Hydroxyoctanoyl-[acyl-carrier protein] + NADP+ <=> 3-Oxooctanoyl-[acp] + NADPH + H+ (R04536, EC 1.1.1.100). Catalysed by 3-oxoacyl-[acyl-carrier protein] reductase: I6G21_09340, I6G21_09420.
* Octanoyl-[acp] + Malonyl-[acyl-carrier protein] <=> 3-Oxodecanoyl-[acp]. Octanoyl-[acp] + Malonyl-[acyl-carrier protein] <=> 3-Oxodecanoyl-[acp] + CO2 + Acyl-carrier protein (R04960, EC 2.3.1.179). Catalysed by 3-oxoacyl-[acyl-carrier-protein] synthase II: I6G21_10065.
* 3-Oxodecanoyl-[acp] <=> (3R)-3-Hydroxydecanoyl-[acyl-carrier protein]. (3R)-3-Hydroxydecanoyl-[acyl-carrier protein] + NADP+ <=> 3-Oxodecanoyl-[acp] + NADPH (R04534, EC 1.1.1.100). Catalysed by 3-oxoacyl-[acyl-carrier protein] reductase: I6G21_09340, I6G21_09420.
* Decanoyl-[acp] + Malonyl-[acyl-carrier protein] <=> 3-Oxododecanoyl-[acp]. Decanoyl-[acp] + Malonyl-[acyl-carrier protein] <=> 3-Oxododecanoyl-[acp] + CO2 + Acyl-carrier protein (R04963, EC 2.3.1.179). Catalysed by 3-oxoacyl-[acyl-carrier-protein] synthase II: I6G21_10065.
* 3-Oxododecanoyl-[acp] <=> (3R)-3-Hydroxydodecanoyl-[acyl-carrier protein]. (3R)-3-Hydroxydodecanoyl-[acyl-carrier protein] + NADP+ <=> 3-Oxododecanoyl-[acp] + NADPH + H+ (R04964, EC 1.1.1.100). Catalysed by 3-oxoacyl-[acyl-carrier protein] reductase: I6G21_09340, I6G21_09420.
* Dodecanoyl-[acyl-carrier protein] + Malonyl-[acyl-carrier protein] <=> 3-Oxotetradecanoyl-[acp]. Dodecanoyl-[acyl-carrier protein] + Malonyl-[acyl-carrier protein] <=> 3-Oxotetradecanoyl-[acp] + CO2 + Acyl-carrier protein (R04726, EC 2.3.1.179). Catalysed by 3-oxoacyl-[acyl-carrier-protein] synthase II: I6G21_10065.
* 3-Oxotetradecanoyl-[acp] <=> (3R)-3-Hydroxytetradecanoyl-[acyl-carrier protein]. (3R)-3-Hydroxytetradecanoyl-[acyl-carrier protein] + NADP+ <=> 3-Oxotetradecanoyl-[acp] + NADPH + H+ (R04566, EC 1.1.1.100). Catalysed by 3-oxoacyl-[acyl-carrier protein] reductase: I6G21_09340, I6G21_09420.
* Tetradecanoyl-[acp] + Malonyl-[acyl-carrier protein] <=> 3-Oxohexadecanoyl-[acp]. Tetradecanoyl-[acp] + Malonyl-[acyl-carrier protein] <=> 3-Oxohexadecanoyl-[acp] + CO2 + Acyl-carrier protein (R04968, EC 2.3.1.179). Catalysed by 3-oxoacyl-[acyl-carrier-protein] synthase II: I6G21_10065.
* 3-Oxohexadecanoyl-[acp] <=> (3R)-3-Hydroxypalmitoyl-[acyl-carrier protein]. (3R)-3-Hydroxypalmitoyl-[acyl-carrier protein] + NADP+ <=> 3-Oxohexadecanoyl-[acp] + NADPH + H+ (R04543, EC 1.1.1.100). Catalysed by 3-oxoacyl-[acyl-carrier protein] reductase: I6G21_09340, I6G21_09420.
* Palmitoyl-CoA <=> trans-Hexadec-2-enoyl-CoA. Palmitoyl-CoA + FAD <=> trans-Hexadec-2-enoyl-CoA + FADH2 (R01279, EC 1.3.3.6). Catalysed by acyl-CoA oxidase: I6G21_09355.
* trans-Hexadec-2-enoyl-CoA <=> (S)-3-Hydroxyhexadecanoyl-CoA. (S)-3-Hydroxyhexadecanoyl-CoA <=> trans-Hexadec-2-enoyl-CoA + H2O (R04738, EC 4.2.1.17). Catalysed by enoyl-CoA hydratase: I6G21_05120.
* Tetradecanoyl-CoA <=> trans-Tetradec-2-enoyl-CoA. Tetradecanoyl-CoA + FAD <=> trans-Tetradec-2-enoyl-CoA + FADH2 (R03990, EC 1.3.3.6). Catalysed by acyl-CoA oxidase: I6G21_09355.
* trans-Tetradec-2-enoyl-CoA <=> (S)-3-Hydroxytetradecanoyl-CoA. (S)-3-Hydroxytetradecanoyl-CoA <=> trans-Tetradec-2-enoyl-CoA + H2O (R04740, EC 4.2.1.17). Catalysed by enoyl-CoA hydratase: I6G21_05120.
* Lauroyl-CoA <=> 2-trans-Dodecenoyl-CoA. Lauroyl-CoA + FAD <=> 2-trans-Dodecenoyl-CoA + FADH2 (R03857, EC 1.3.3.6). Catalysed by acyl-CoA oxidase: I6G21_09355.
* 2-trans-Dodecenoyl-CoA <=> (S)-3-Hydroxydodecanoyl-CoA. (S)-3-Hydroxydodecanoyl-CoA <=> 2-trans-Dodecenoyl-CoA + H2O (R04170, EC 4.2.1.17). Catalysed by enoyl-CoA hydratase: I6G21_05120.
* Decanoyl-CoA <=> trans-Dec-2-enoyl-CoA. Decanoyl-CoA + FAD <=> trans-Dec-2-enoyl-CoA + FADH2 (R04754, EC 1.3.3.6). Catalysed by acyl-CoA oxidase: I6G21_09355.
* trans-Dec-2-enoyl-CoA <=> (S)-Hydroxydecanoyl-CoA. (S)-Hydroxydecanoyl-CoA <=> trans-Dec-2-enoyl-CoA + H2O (R04744, EC 4.2.1.17). Catalysed by enoyl-CoA hydratase: I6G21_05120.
* Octanoyl-CoA <=> trans-Oct-2-enoyl-CoA. Octanoyl-CoA + FAD <=> trans-Oct-2-enoyl-CoA + FADH2 (R03777, EC 1.3.3.6). Catalysed by acyl-CoA oxidase: I6G21_09355.
* trans-Oct-2-enoyl-CoA <=> (S)-3-Hydroxyoctanoyl-CoA. (S)-3-Hydroxyoctanoyl-CoA <=> trans-Oct-2-enoyl-CoA + H2O (R04746, EC 4.2.1.17). Catalysed by enoyl-CoA hydratase: I6G21_05120.
* Hexanoyl-CoA <=> trans-Hex-2-enoyl-CoA. Hexanoyl-CoA + FAD <=> trans-Hex-2-enoyl-CoA + FADH2 (R04751, EC 1.3.3.6). Catalysed by acyl-CoA oxidase: I6G21_09355.
* trans-Hex-2-enoyl-CoA <=> (S)-Hydroxyhexanoyl-CoA. (S)-Hydroxyhexanoyl-CoA <=> trans-Hex-2-enoyl-CoA + H2O (R04749, EC 4.2.1.17). Catalysed by enoyl-CoA hydratase: I6G21_05120.
* 3-Oxohexanoyl-CoA <=> Butanoyl-CoA + Acetyl-CoA. Acetyl-CoA + Butanoyl-CoA <=> CoA + 3-Oxohexanoyl-CoA (R01177, EC 2.3.1.9). Catalysed by acetyl-CoA C-acetyltransferase: I6G21_05270, I6G21_09345, I6G21_09980.
* Butanoyl-CoA <=> Crotonoyl-CoA. Butanoyl-CoA + FAD <=> FADH2 + Crotonoyl-CoA (R01175, EC 1.3.3.6). Catalysed by acyl-CoA oxidase: I6G21_09355.
* Crotonoyl-CoA <=> (S)-3-Hydroxybutanoyl-CoA. (S)-3-Hydroxybutanoyl-CoA <=> Crotonoyl-CoA + H2O (R03026, EC 4.2.1.17). Catalysed by enoyl-CoA hydratase: I6G21_05120.
* 3-Oxopropanoate <=> 3-Hydroxypropanoate. 3-Hydroxypropanoate + NADP+ <=> 3-Oxopropanoate + NADPH + H+ (R09289, EC 1.1.1.-). Catalysed by 3-hydroxypropanoate dehydrogenase: I6G21_05920.
* 3-Hydroxypropionyl-CoA <=> Propenoyl-CoA. 3-Hydroxypropionyl-CoA <=> Propenoyl-CoA + H2O (R03045, EC 4.2.1.17). Catalysed by enoyl-CoA hydratase: I6G21_05120.
* Propanoyl-CoA <=> (S)-Methylmalonyl-CoA. ATP + Propanoyl-CoA + HCO3- <=> ADP + Orthophosphate + (S)-Methylmalonyl-CoA (R01859, EC 6.4.1.3). Catalysed by acetyl-CoA/propionyl-CoA/long-chain acyl-CoA carboxylase, biotin carboxylase, biotin carboxyl carrier protein: I6G21_03100, I6G21_06940; propionyl-CoA/long-chain acyl-CoA carboxylase carboxyl transferase subunit: I6G21_06965.
* OPC8-CoA <=> trans-2-Enoyl-OPC8-CoA. OPC8-CoA + FAD <=> trans-2-Enoyl-OPC8-CoA + FADH2 (R07888, EC 1.3.3.6). Catalysed by acyl-CoA oxidase: I6G21_09355.
* OPC6-CoA <=> trans-2-Enoyl-OPC6-CoA. OPC6-CoA + FAD <=> trans-2-Enoyl-OPC6-CoA + FADH2 (R07892, EC 1.3.3.6). Catalysed by acyl-CoA oxidase: I6G21_09355.
* OPC4-CoA <=> trans-2-Enoyl-OPC4-CoA. OPC4-CoA + FAD <=> trans-2-Enoyl-OPC4-CoA + FADH2 (R07896, EC 1.3.3.6). Catalysed by acyl-CoA oxidase: I6G21_09355.
* Pyruvate <=> Oxaloacetate. ATP + Pyruvate + HCO3- <=> ADP + Orthophosphate + Oxaloacetate (R00344, EC 6.4.1.1). Catalysed by pyruvate carboxylase: I6G21_07860.
* 2-Oxoglutarate <=> L-Glutamate. L-Glutamate + NADP+ + H2O <=> 2-Oxoglutarate + Ammonia + NADPH + H+ (R00248, EC 1.4.1.13, 1.4.1.4). Catalysed by glutamate dehydrogenase (NADP+): gdhA (I6G21_04535); glutamate synthase (NADPH) large chain: gltB (I6G21_08585); glutamate synthase (NADPH) small chain: I6G21_08590.
* D-Erythrose 4-phosphate + Glycerone phosphate <=> Sedoheptulose 1,7-bisphosphate. Sedoheptulose 1,7-bisphosphate <=> Glycerone phosphate + D-Erythrose 4-phosphate (R01829, EC 4.1.2.13). Catalysed by fructose-bisphosphate aldolase, class II: fbaA.
* 5'-Methylthioadenosine <=> 5-Methylthio-D-ribose. 5'-Methylthioadenosine + H2O <=> Adenine + 5-Methylthio-D-ribose (R01401, EC 3.2.2.9). Catalysed by adenosylhomocysteine nucleosidase: mtnN.
* 5'-Methylthioadenosine <=> S-Methyl-5-thio-D-ribose 1-phosphate. 5'-Methylthioadenosine + Orthophosphate <=> Adenine + S-Methyl-5-thio-D-ribose 1-phosphate (R01402, EC 2.4.2.28). Catalysed by purine-nucleoside/S-methyl-5'-thioadenosine phosphorylase / adenosine deaminase: I6G21_07980.
* Geranylgeranyl diphosphate <=> Prephytoene diphosphate. 2 Geranylgeranyl diphosphate <=> Diphosphate + Prephytoene diphosphate (R02065, EC 2.5.1.32). Catalysed by 15-cis-phytoene synthase: I6G21_07735.
* Prephytoene diphosphate <=> 15-cis-Phytoene. Prephytoene diphosphate <=> Diphosphate + 15-cis-Phytoene (R04218, EC 2.5.1.32). Catalysed by 15-cis-phytoene synthase: I6G21_07735.
* Dolichyl phosphate D-mannose + [Protein]-L-serine <=> (Man)1 (Ser/Thr)1. Dolichyl phosphate D-mannose + [Protein]-L-serine <=> Dolichyl phosphate + G13027 (R07620, EC 2.4.1.109). Catalysed by dolichyl-phosphate-mannose-protein mannosyltransferase: I6G21_06640.
* 5-Aminopentanoate <=> 5-Oxopentanoate. 5-Aminopentanoate + 2-Oxoglutarate <=> 5-Oxopentanoate + L-Glutamate (R02274, EC 2.6.1.48). Catalysed by 4-aminobutyrate aminotransferase / (S)-3-amino-2-methylpropionate transaminase / 5-aminovalerate transaminase: gabT.
* 5-Oxopentanoate <=> Glutarate. 5-Oxopentanoate + NAD+ + H2O <=> Glutarate + NADH + H+ (R02401, EC 1.2.1.20). Catalysed by succinate-semialdehyde dehydrogenase / glutarate-semialdehyde dehydrogenase: I6G21_05685, I6G21_05710, I6G21_07680.
* Glutaryl-CoA <=> Crotonoyl-CoA. Glutaryl-CoA + Electron-transferring flavoprotein <=> Crotonoyl-CoA + Reduced electron-transferring flavoprotein + CO2 (R02488, EC 1.3.8.6). Catalysed by glutaryl-CoA dehydrogenase: I6G21_05160.
* L-2-Aminoadipate <=> 2-Oxoadipate. L-2-Aminoadipate + 2-Oxoglutarate <=> 2-Oxoadipate + L-Glutamate (R01939, EC 2.6.1.39). Catalysed by 2-aminoadipate transaminase: I6G21_05000, I6G21_07275.
* D-Glycerate <=> 2-Phospho-D-glycerate. D-Glycerate + ATP <=> 2-Phospho-D-glycerate + ADP (R08572, EC 2.7.1.165). Catalysed by glycerate 2-kinase: I6G21_05265.
* 2-Phosphoglycolate <=> Glycolate. 2-Phosphoglycolate + H2O <=> Glycolate + Orthophosphate (R01334, EC 3.1.3.18). Catalysed by phosphoglycolate phosphatase: I6G21_09560.
* Glyoxylate + L-Glutamate <=> 2-Oxoglutarate + Glycine. Glycine + 2-Oxoglutarate <=> Glyoxylate + L-Glutamate (R00372, EC 2.6.1.-). Catalysed by 2-aminoadipate transaminase: I6G21_05000, I6G21_07275.
* Glyoxylate <=> Glycine. L-Alanine + Glyoxylate <=> Pyruvate + Glycine (R00369, EC 2.6.1.-). Catalysed by 2-aminoadipate transaminase: I6G21_05000, I6G21_07275.
* Malonyl-[acp] methyl ester <=> 3-Ketoglutaryl-[acp] methyl ester. Malonyl-[acp] methyl ester + Malonyl-[acyl-carrier protein] <=> 3-Ketoglutaryl-[acp] methyl ester + CO2 + Acyl-carrier protein (R10115, EC 2.3.1.179). Catalysed by 3-oxoacyl-[acyl-carrier-protein] synthase II: I6G21_10065.
* 3-Ketoglutaryl-[acp] methyl ester <=> 3-Hydroxyglutaryl-[acp] methyl ester. 3-Ketoglutaryl-[acp] methyl ester + NADPH + H+ <=> 3-Hydroxyglutaryl-[acp] methyl ester + NADP+ (R10116, EC 1.1.1.100). Catalysed by 3-oxoacyl-[acyl-carrier protein] reductase: I6G21_09340, I6G21_09420.
* Glutaryl-[acp] methyl ester <=> 3-Ketopimeloyl-[acp] methyl ester. Glutaryl-[acp] methyl ester + Malonyl-[acyl-carrier protein] <=> 3-Ketopimeloyl-[acp] methyl ester + CO2 + Acyl-carrier protein (R10119, EC 2.3.1.179). Catalysed by 3-oxoacyl-[acyl-carrier-protein] synthase II: I6G21_10065.
* 3-Ketopimeloyl-[acp] methyl ester <=> 3-Hydroxypimeloyl-[acp] methyl ester. 3-Ketopimeloyl-[acp] methyl ester + NADPH + H+ <=> 3-Hydroxypimeloyl-[acp] methyl ester + NADP+ (R10120, EC 1.1.1.100). Catalysed by 3-oxoacyl-[acyl-carrier protein] reductase: I6G21_09340, I6G21_09420.
* GTP <=> 2,5-Diamino-6-(5-phospho-D-ribosylamino)pyrimidin-4(3H)-one. GTP + 4 H2O <=> Formate + 2,5-Diamino-6-(5-phospho-D-ribosylamino)pyrimidin-4(3H)-one + 2 Orthophosphate (R00425, EC 3.5.4.25). Catalysed by 3,4-dihydroxy 2-butanone 4-phosphate synthase / GTP cyclohydrolase II: ribB (I6G21_08515).
* 2,5-Diamino-6-(5-phospho-D-ribosylamino)pyrimidin-4(3H)-one <=> 5-Amino-6-(5'-phosphoribosylamino)uracil. 2,5-Diamino-6-(5-phospho-D-ribosylamino)pyrimidin-4(3H)-one + H2O <=> 5-Amino-6-(5'-phosphoribosylamino)uracil + Ammonia (R03459, EC 3.5.4.26). Catalysed by diaminohydroxyphosphoribosylaminopyrimidine deaminase / 5-amino-6-(5-phosphoribosylamino)uracil reductase: ribD (I6G21_08510).
* 5-Amino-6-(5'-phosphoribosylamino)uracil <=> 5-Amino-6-(5'-phospho-D-ribitylamino)uracil. 5-Amino-6-(5'-phospho-D-ribitylamino)uracil + NADP+ <=> 5-Amino-6-(5'-phosphoribosylamino)uracil + NADPH + H+ (R03458, EC 1.1.1.193). Catalysed by diaminohydroxyphosphoribosylaminopyrimidine deaminase / 5-amino-6-(5-phosphoribosylamino)uracil reductase: ribD.
* D-Ribulose 5-phosphate <=> L-3,4-Dihydroxybutan-2-one 4-phosphate. D-Ribulose 5-phosphate <=> L-3,4-Dihydroxybutan-2-one 4-phosphate + Formate (R07281, EC 4.1.99.12). Catalysed by 3,4-dihydroxy 2-butanone 4-phosphate synthase / GTP cyclohydrolase II: ribB.
* 5-Amino-6-(1-D-ribitylamino)uracil + L-3,4-Dihydroxybutan-2-one 4-phosphate <=> 6,7-Dimethyl-8-(D-ribityl)lumazine. 5-Amino-6-(1-D-ribitylamino)uracil + L-3,4-Dihydroxybutan-2-one 4-phosphate <=> 6,7-Dimethyl-8-(D-ribityl)lumazine + 2 H2O + Orthophosphate (R04457, EC 2.5.1.78). Catalysed by 6,7-dimethyl-8-ribityllumazine synthase: I6G21_08520.
* Riboflavin <=> FMN. ATP + Riboflavin <=> ADP + FMN (R00549, EC 2.7.1.26). Catalysed by riboflavin kinase / FMN adenylyltransferase: I6G21_07250.
* FMN <=> FAD. ATP + FMN <=> Diphosphate + FAD (R00161, EC 2.7.7.2). Catalysed by riboflavin kinase / FMN adenylyltransferase: I6G21_07250.
* 2-Methoxy-6-all-trans-polyprenyl-1,4-benzoquinol <=> 5-Methoxy-2-methyl-3-(all-trans-polyprenyl)benzene-1,4-diol. S-Adenosyl-L-methionine + 2-Methoxy-6-all-trans-polyprenyl-1,4-benzoquinol <=> S-Adenosyl-L-homocysteine + 5-Methoxy-2-methyl-3-(all-trans-polyprenyl)benzene-1,4-diol (R09737, EC 2.1.1.201). Catalysed by demethylmenaquinone methyltransferase / 2-methoxy-6-polyprenyl-1,4-benzoquinol methylase: I6G21_01735.
* Xylitol <=> D-Xylulose. Xylitol + NAD+ <=> D-Xylulose + NADH + H+ (R01896, EC 1.1.1.9). Catalysed by D-xylulose reductase: I6G21_05420.
* trans-Cinnamate <=> cis-3-(3-Carboxyethenyl)-3,5-cyclohexadiene-1,2-diol. trans-Cinnamate + Oxygen + NADH + H+ <=> cis-3-(3-Carboxyethenyl)-3,5-cyclohexadiene-1,2-diol + NAD+ (R06783, EC 1.14.12.19). Catalysed by 3-phenylpropionate/trans-cinnamate dioxygenase ferredoxin reductase component: I6G21_03845.
* 5-Carboxy-2-pentenoyl-CoA <=> (3S)-3-Hydroxyadipyl-CoA. 5-Carboxy-2-pentenoyl-CoA + H2O <=> (3S)-3-Hydroxyadipyl-CoA (R06942, EC 4.2.1.17). Catalysed by enoyl-CoA hydratase: I6G21_05120.
* (3S)-3-Hydroxyadipyl-CoA <=> 3-Oxoadipyl-CoA. (3S)-3-Hydroxyadipyl-CoA + NAD+ <=> 3-Oxoadipyl-CoA + NADH + H+ (R06941, EC 1.1.1.157). Catalysed by 3-hydroxybutyryl-CoA dehydrogenase: I6G21_04570.
* Nicotinate D-ribonucleotide <=> Deamino-NAD+. ATP + Nicotinate D-ribonucleotide <=> Diphosphate + Deamino-NAD+ (R03005, EC 2.7.7.18). Catalysed by nicotinate-nucleotide adenylyltransferase: I6G21_09745.
* Deamino-NAD+ <=> NAD+. ATP + Deamino-NAD+ + Ammonia <=> AMP + Diphosphate + NAD+ (R00189, EC 6.3.1.5). Catalysed by NAD+ synthase: nadE (I6G21_05155).
* L-Leucine <=> 4-Methyl-2-oxopentanoate. L-Leucine + 2-Oxoglutarate <=> 4-Methyl-2-oxopentanoate + L-Glutamate (R01090, EC 2.6.1.42). Catalysed by branched-chain amino acid aminotransferase: I6G21_10350.
* 4-Methyl-2-oxopentanoate + Thiamin diphosphate <=> 3-Methyl-1-hydroxybutyl-ThPP + CO2 (R07601, EC 1.2.4.4). Catalysed by 2-oxoisovalerate dehydrogenase E1 component subunit alpha: pdhA (I6G21_02500); 2-oxoisovalerate dehydrogenase E1 component subunit beta: I6G21_02495.
* 3-Methyl-1-hydroxybutyl-ThPP + Enzyme N6-(lipoyl)lysine <=> [Dihydrolipoyllysine-residue (2-methylpropanoyl)transferase] S-(3-methylbutanoyl)dihydrolipoyllysine + Thiamin diphosphate (R07602, EC 1.2.4.4). Catalysed by 2-oxoisovalerate dehydrogenase E1 component subunit alpha: pdhA; 2-oxoisovalerate dehydrogenase E1 component subunit beta: I6G21_02495.
* [Dihydrolipoyllysine-residue (2-methylpropanoyl)transferase] S-(3-methylbutanoyl)dihydrolipoyllysine <=> 3-Methylbutanoyl-CoA + Enzyme N6-(dihydrolipoyl)lysine. 3-Methylbutanoyl-CoA + Enzyme N6-(dihydrolipoyl)lysine <=> CoA + [Dihydrolipoyllysine-residue (2-methylpropanoyl)transferase] S-(3-methylbutanoyl)dihydrolipoyllysine (R04097, EC 2.3.1.168). Catalysed by 2-oxoisovalerate dehydrogenase E2 component (dihydrolipoyl transacylase): I6G21_02490.
* Oxaloacetate <=> L-Aspartate. L-Aspartate + 2-Oxoglutarate <=> Oxaloacetate + L-Glutamate (R00355, EC 2.6.1.1). Catalysed by aspartate aminotransferase: I6G21_01540.
* Pyruvate <=> L-Alanine. L-Alanine + 2-Oxoglutarate <=> Pyruvate + L-Glutamate (R00258, EC 2.6.1.2). Catalysed by alanine-synthesizing transaminase: I6G21_00965.
* (6Z,9Z,12Z,15Z,18Z,21Z)-Tetracosahexaenoyl-CoA => (2E,6Z,9Z,12Z,15Z,18Z,21Z)-Tetracosaheptaenoyl-CoA. (6Z,9Z,12Z,15Z,18Z,21Z)-Tetracosahexaenoyl-CoA + Oxygen <=> (2E,6Z,9Z,12Z,15Z,18Z,21Z)-Tetracosaheptaenoyl-CoA + Hydrogen peroxide (R07934, EC 1.3.3.6). Catalysed by acyl-CoA oxidase: I6G21_09355.
* (6Z,9Z,12Z,15Z,18Z)-Tetracosapentaenoyl-CoA => (2E,6Z,9Z,12Z,15Z,18Z)-Tetracosahexaenoyl-CoA. (6Z,9Z,12Z,15Z,18Z)-Tetracosapentaenoyl-CoA + Oxygen <=> (2E,6Z,9Z,12Z,15Z,18Z)-Tetracosahexaenoyl-CoA + Hydrogen peroxide (R07950, EC 1.3.3.6). Catalysed by acyl-CoA oxidase: I6G21_09355.
* N-Acetyl-L-citrulline <=> L-Citrulline. N-Acetyl-L-citrulline + H2O <=> Acetate + L-Citrulline (R09107, EC 3.5.1.16). Catalysed by acetylornithine deacetylase: I6G21_03535.
* Anthraniloyl-CoA <=> 2-Methylquinolin-4-ol. Anthraniloyl-CoA + 2 Malonyl-CoA <=> 2-Methylquinolin-4-ol + 3 CO2 + 3 CoA (R12049, EC 2.3.1.-). Catalysed by acyl carrier protein: I6G21_10060.
* Indoleglycerol phosphate <=> Indole. Indoleglycerol phosphate <=> Indole + D-Glyceraldehyde 3-phosphate (R02340, EC 4.2.1.20). Catalysed by tryptophan synthase alpha chain: I6G21_08575; tryptophan synthase beta chain: trpB.
* Nitrite <=> Nitric oxide. Nitric oxide + H2O + Ferricytochrome c <=> Nitrite + Ferrocytochrome c + H+ (R00783, EC 1.7.2.1). Catalysed by nitrite reductase (NO-forming): I6G21_05025.
* Nitrite <=> Nitric oxide. Nitric oxide + H2O + Oxidized azurin <=> Nitrite + Reduced azurin + H+ (R00785, EC 1.7.2.1). Catalysed by nitrite reductase (NO-forming): I6G21_05025.
* Acetate <=> Acetyl-CoA. ATP + Acetate + CoA <=> AMP + Diphosphate + Acetyl-CoA (R00235, EC 6.2.1.1). Catalysed by acetyl-CoA synthetase: acs (I6G21_02000), I6G21_05145.
* 2-Oxo-3-hydroxy-4-phosphobutanoate <=> O-Phospho-4-hydroxy-L-threonine. O-Phospho-4-hydroxy-L-threonine + 2-Oxoglutarate <=> 2-Oxo-3-hydroxy-4-phosphobutanoate + L-Glutamate (R05085, EC 2.6.1.52). Catalysed by phosphoserine aminotransferase: I6G21_06195.
* Thiamin monophosphate <=> Thiamine. Thiamin monophosphate + H2O <=> Thiamine + Orthophosphate (R02135, EC 3.1.3.100). Catalysed by ribosome biogenesis GTPase / thiamine phosphate phosphatase: I6G21_00235.
* N-Formimino-L-glutamate <=> L-Glutamate. N-Formimino-L-glutamate + H2O <=> L-Glutamate + Formamide (R02285, EC 3.5.3.8). Catalysed by formiminoglutamase: hutG (I6G21_02985).

Name of this pathway: Metabolic pathways - Rothia kristinae
KEGG pathway rkr01100
